One subsystem of Genome-scale model of Yarrowia lipolytica W29 (yhong075-sketch/iyali26_gem), a genome-scale metabolic model of Yarrowia lipolytica: 68 reactions and 33 genes.

reaction | equation | compartment | EC | gene rule | PMID
4PP-IP5 depyrophosphorylation to IP6 | H2O + 4-diphospho-1D-myo-inositol pentakisphosphate <-> phosphate + myo-inositol hexakisphosphate | cytoplasm | 3.6.1.52, 2.7.4.24 | YALI1_B17927g or COBRAProtein53 | -
5-diphosphoinositol-1,2,3,4,6-pentakisphosphate synthase | myo-inositol hexakisphosphate + ATP -> 13 H+_p+1 + ADP + 5-diphospho-1D-myo-inositol pentakisphosphate | cytoplasm | 2.7.4.21, 2.7.-.- | YALI1_F18897g | -
5-diphosphoinositol-1,2,3,4,6-pentakisphosphate diphosphohydrolase | H2O + 5-diphospho-1D-myo-inositol pentakisphosphate + 13 H+_p+1 -> phosphate + myo-inositol hexakisphosphate | cytoplasm | 3.6.1.52 | COBRAProtein53 | -
5PP-IP5 pyrophosphorylation to 4,5-PP2-IP4 | 13 H+_p+1 + phosphate + 5-diphospho-1D-myo-inositol pentakisphosphate <-> H2O + 4,5-bis(diphospho)-1D-myo-inositol tetrakisphosphate | cytoplasm | 2.7.4.24 | YALI1_B17927g | -
5PP-IP5 pyrophosphorylation to 5,6-PP2-IP4 | 13 H+_p+1 + phosphate + 5-diphospho-1D-myo-inositol pentakisphosphate <-> H2O + 5,6-bis(diphospho)-1D-myo-inositol tetrakisphosphate | cytoplasm | 2.7.4.24 | YALI1_B17927g | -
diphosphoinositol-1,3,4,6-tetrakisphosphate diphosphohydrolase | 3 H2O + 5,6-bis(diphospho)-1D-myo-inositol tetrakisphosphate -> 6 H+_p+1 + 3 phosphate + myo-inositol 1,3,4,5,6-pentakisphosphate | cytoplasm | - | COBRAProtein53 | -
diphosphoinositol-1,3,4,6-tetrakisphosphate synthase | 5 H+_p+1 + 2 phosphate + ATP + myo-inositol 1,3,4,5,6-pentakisphosphate -> 2 H2O + ADP + 5,6-bis(diphospho)-1D-myo-inositol tetrakisphosphate | cytoplasm | 2.7.1.158, 2.7.-.- | YALI1_F18897g | -
myo-inositol 1-phosphatase | H2O + 1D-myo-inositol 1-phosphate + 2 H+_p+1 -> phosphate + myo-inositol | cytoplasm | 3.1.3.25 | YALI1_D05440g | -
4PP-IP5 pyrophosphorylation to 4,5-PP2-IP4 | 4-diphospho-1D-myo-inositol pentakisphosphate + ATP -> 4,5-bis(diphospho)-1D-myo-inositol tetrakisphosphate + ADP | cytoplasm | 2.7.-.- | YALI1_F18897g | -
6PP-IP5 depyrophosphorylation to IP6 | H2O + 6-diphospho-1D-myo-inositol pentakisphosphate -> phosphate + myo-inositol hexakisphosphate | cytoplasm | 3.6.1.52, 2.7.4.24 | YALI1_B17927g or COBRAProtein53 | -
6PP-IP5 pyrophosphorylation to 5,6-PP2-IP4 | ATP + 6-diphospho-1D-myo-inositol pentakisphosphate -> ADP + 5,6-bis(diphospho)-1D-myo-inositol tetrakisphosphate | cytoplasm | 2.7.-.- | YALI1_F18897g | -
myo-inositol-1-phosphate synthase | D-glucose 6-phosphate -> 1D-myo-inositol 1-phosphate + 2 H+_p+1 | cytoplasm | 5.5.1.4 | YALI1_B05798g | -
phosphatidylinositol 3-kinase | ATP + 1-phosphatidyl-1D-myo-inositol -> 1-phosphatidyl-1D-myo-inositol 3-phosphate + ADP + H+_p+1 | vacuolar membrane | 2.7.1.137 | YALI1_F13097g or COBRAProtein584 | -
1-phosphatidylinositol-3-phosphate 5-kinase | 1-phosphatidyl-1D-myo-inositol 3-phosphate + ATP -> 1-phosphatidyl-1D-myo-inositol 3,5-bisphosphate + ADP + H+_p+1 | vacuolar membrane | 2.7.1.150 | YALI1_E34425g | -
PI 3,5-P2 phosphatase | 1-phosphatidyl-1D-myo-inositol 3,5-bisphosphate + H2O -> 1-phosphatidyl-1D-myo-inositol 3-phosphate + phosphate | vacuolar membrane | - | YALI1_E39248g and YALI1_B29562g | -
phosphatidylinositol 4-kinase | ATP + 1-phosphatidyl-1D-myo-inositol -> ADP + H+_p+1 + 1-phosphatidyl-1D-myo-inositol 4-phosphate | vacuolar membrane | 2.7.1.67 | COBRAProtein899 | -
lysoPI acyltransferase, ER membrane | acyl-CoA + sn-2-acyl-1-lysophosphatidylinositol <-> CoA + 1-phosphatidyl-1D-myo-inositol | endosomal membrane | - | YALI1_F04157g | -
PI 4,5-P2 phospholipase C | H2O + 1-phosphatidyl-1D-myo-inositol 4,5-bisphosphate -> H+_p+1 + diglyceride + 1D-myo-inositol 1,4,5-trisphosphate | cytoplasm | 3.1.4.11 | YALI1_C05570g | -
PI 3-P phosphatase | H2O + 1-phosphatidyl-1D-myo-inositol 3-phosphate -> phosphate + 1-phosphatidyl-1D-myo-inositol | endosomal membrane | - | YALI1_D07665g | -
PI 3-P phosphatase | H2O + 1-phosphatidyl-1D-myo-inositol 3-phosphate -> phosphate + 1-phosphatidyl-1D-myo-inositol | Golgi membrane | - | YALI1_D07665g | -
inositolphosphotransferase | mannosylinositol phosphorylceramide A (C24) [Golgi apparatus] + 1-phosphatidyl-1D-myo-inositol [Golgi membrane] -> inositol phosphomannosylinositol phosphoceramide A (C24) [Golgi apparatus] + diglyceride [Golgi membrane] | several | 4.6.1.13 | YALI1_E19647g | - Closed in the default model.
inositolphosphotransferase | mannosylinositol phosphorylceramide A (C26) [Golgi apparatus] + 1-phosphatidyl-1D-myo-inositol [Golgi membrane] -> inositol phosphomannosylinositol phosphoceramide A (C26) [Golgi apparatus] + diglyceride [Golgi membrane] | several | 4.6.1.13 | YALI1_E19647g | - Closed in the default model.
inositolphosphotransferase | mannosylinositol phosphorylceramide B' (C24) [Golgi apparatus] + 1-phosphatidyl-1D-myo-inositol [Golgi membrane] -> inositol phosphomannosylinositol phosphoceramide B' (C24) [Golgi apparatus] + diglyceride [Golgi membrane] | several | 4.6.1.13 | YALI1_E19647g | - Closed in the default model.
Reaction | mannosylinositol phosphorylceramide B' (C24) + 1D-myo-inositol 1-phosphate + 2 H+_p+1 <-> inositol phosphomannosylinositol phosphoceramide B' (C24) + H2O | Golgi apparatus | - | COBRAProtein990 | -
inositolphosphotransferase | mannosylinositol phosphorylceramide B' (C26) [Golgi apparatus] + 1-phosphatidyl-1D-myo-inositol [Golgi membrane] -> inositol phosphomannosylinositol phosphoceramide B' (C26) [Golgi apparatus] + diglyceride [Golgi membrane] | several | 4.6.1.13 | YALI1_E19647g | - Closed in the default model.
inositolphosphotransferase | mannosylinositol phosphorylceramide B (C24) [Golgi apparatus] + 1-phosphatidyl-1D-myo-inositol [Golgi membrane] -> inositol phosphomannosylinositol phosphoceramide B (C24) [Golgi apparatus] + diglyceride [Golgi membrane] | several | 4.6.1.13 | YALI1_E19647g | - Closed in the default model.
inositolphosphotransferase | mannosylinositol phosphorylceramide B (C26) [Golgi apparatus] + 1-phosphatidyl-1D-myo-inositol [Golgi membrane] -> inositol phosphomannosylinositol phosphoceramide B (C26) [Golgi apparatus] + diglyceride [Golgi membrane] | several | 4.6.1.13 | YALI1_E19647g | - Closed in the default model.
inositolphosphotransferase | mannosylinositol phosphorylceramide C (C24) [Golgi apparatus] + 1-phosphatidyl-1D-myo-inositol [Golgi membrane] -> inositol phosphomannosylinositol phosphoceramide C (C24) [Golgi apparatus] + diglyceride [Golgi membrane] | several | 4.6.1.13 | YALI1_E19647g | - Closed in the default model.
inositolphosphotransferase | mannosylinositol phosphorylceramide C (C26) [Golgi apparatus] + 1-phosphatidyl-1D-myo-inositol [Golgi membrane] -> inositol phosphomannosylinositol phosphoceramide C (C26) [Golgi apparatus] + diglyceride [Golgi membrane] | several | 4.6.1.13 | YALI1_E19647g | - Closed in the default model.
inositolphosphotransferase | mannosylinositol phosphorylceramide D (C24) [Golgi apparatus] + 1-phosphatidyl-1D-myo-inositol [Golgi membrane] -> inositol phosphomannosylinositol phosphoceramide D (C24) [Golgi apparatus] + diglyceride [Golgi membrane] | several | 4.6.1.13 | YALI1_E19647g | - Closed in the default model.
inositolphosphotransferase | mannosylinositol phosphorylceramide D (C26) [Golgi apparatus] + 1-phosphatidyl-1D-myo-inositol [Golgi membrane] -> inositol phosphomannosylinositol phosphoceramide D (C26) [Golgi apparatus] + diglyceride [Golgi membrane] | several | 4.6.1.13 | YALI1_E19647g | - Closed in the default model.
IPC synthase | ceramide-2'-(C24) [Golgi apparatus] + 1-phosphatidyl-1D-myo-inositol [Golgi membrane] -> diglyceride [Golgi membrane] + inositol-P-ceramide B'-(C24) [Golgi apparatus] | several | 4.6.1.13 | YALI1_E19647g | - Closed in the default model.
IPC synthase | ceramide-2'-(C26) [Golgi apparatus] + 1-phosphatidyl-1D-myo-inositol [Golgi membrane] -> diglyceride [Golgi membrane] + inositol-P-ceramide B'-(C26) [Golgi apparatus] | several | 4.6.1.13 | YALI1_E19647g | - Closed in the default model.
IPC synthase | ceramide-3-(C24) [Golgi apparatus] + 1-phosphatidyl-1D-myo-inositol [Golgi membrane] -> diglyceride [Golgi membrane] + inositol-P-ceramide C-(C24) [Golgi apparatus] | several | 4.6.1.13 | YALI1_E19647g | - Closed in the default model.
IPC synthase | ceramide-3-(C26) [Golgi apparatus] + 1-phosphatidyl-1D-myo-inositol [Golgi membrane] -> diglyceride [Golgi membrane] + inositol-P-ceramide C-(C26) [Golgi apparatus] | several | 4.6.1.13 | YALI1_E19647g | - Closed in the default model.
IPC synthase | ceramide-1-(C24) [Golgi apparatus] + 1-phosphatidyl-1D-myo-inositol [Golgi membrane] -> diglyceride [Golgi membrane] + inositol-P-ceramide A-(C24) [Golgi apparatus] | several | 4.6.1.13 | YALI1_E19647g | - Closed in the default model.
IPC synthase | ceramide-1-(C26) [Golgi apparatus] + 1-phosphatidyl-1D-myo-inositol [Golgi membrane] -> diglyceride [Golgi membrane] + inositol-P-ceramide A-(C26) [Golgi apparatus] | several | 4.6.1.13 | YALI1_E19647g | - Closed in the default model.
IPC synthase | ceramide-2-(C24) [Golgi apparatus] + 1-phosphatidyl-1D-myo-inositol [Golgi membrane] -> diglyceride [Golgi membrane] + inositol-P-ceramide B-(C24) [Golgi apparatus] | several | 4.6.1.13 | YALI1_E19647g | - Closed in the default model.
IPC synthase | ceramide-2-(C26) [Golgi apparatus] + 1-phosphatidyl-1D-myo-inositol [Golgi membrane] -> diglyceride [Golgi membrane] + inositol-P-ceramide B-(C26) [Golgi apparatus] | several | 4.6.1.13 | YALI1_E19647g | - Closed in the default model.
IPC synthase | ceramide-4-(C24) [Golgi apparatus] + 1-phosphatidyl-1D-myo-inositol [Golgi membrane] -> diglyceride [Golgi membrane] + inositol-P-ceramide D-(C24) [Golgi apparatus] | several | 4.6.1.13 | YALI1_E19647g | - Closed in the default model.
IPC synthase | ceramide-4-(C26) [Golgi apparatus] + 1-phosphatidyl-1D-myo-inositol [Golgi membrane] -> diglyceride [Golgi membrane] + inositol-P-ceramide D-(C26) [Golgi apparatus] | several | 4.6.1.13 | YALI1_E19647g | - Closed in the default model.
phosphatidylinositol 4-kinase | ATP + 1-phosphatidyl-1D-myo-inositol -> H+_p+1 + ADP + 1-phosphatidyl-1D-myo-inositol 4-phosphate | Golgi membrane | 2.7.1.67 | YALI1_B03719g or YALI1_E18242g | -
PI 4-P phosphatase | H2O + 1-phosphatidyl-1D-myo-inositol 4-phosphate -> phosphate + 1-phosphatidyl-1D-myo-inositol | Golgi membrane | - | YALI1_D07665g | -
PI 3,5-P2 phosphatase | H2O + 1-phosphatidyl-1D-myo-inositol 3,5-bisphosphate -> phosphate + 1-phosphatidyl-1D-myo-inositol 3-phosphate | cytoplasm | 3.1.3.36 | YALI1_D08205g | -
PI 3-P phosphatase | H2O + 1-phosphatidyl-1D-myo-inositol 3-phosphate -> phosphate + 1-phosphatidyl-1D-myo-inositol | cytoplasm | 3.1.3.36 | YALI1_D08205g or COBRAProtein918 | -
1-Phosphatidyl-D-myo-inositol inositolphosphohydrolase | H2O + 1-phosphatidyl-1D-myo-inositol -> 2 H+_p+1 + 1D-myo-inositol 1-phosphate + 1,2-Diacyl-sn-glycerol | cytoplasm | 4.6.1.13, 3.1.4.11, 3.1.4.3 | YALI1_D13510g | -
PI 4,5-P2 phosphatase | H2O + 1-phosphatidyl-1D-myo-inositol 4,5-bisphosphate -> phosphate + 1-phosphatidyl-1D-myo-inositol 4-phosphate | cytoplasm | 3.1.3.36 | YALI1_D08205g | -
PI 4-P phosphatase | H2O + 1-phosphatidyl-1D-myo-inositol 4-phosphate -> phosphate + 1-phosphatidyl-1D-myo-inositol | cytoplasm | 3.1.3.36 | YALI1_D08205g | -
PI 4,5-P2 phosphatase | H2O + 1-phosphatidyl-1D-myo-inositol 4,5-bisphosphate -> phosphate + 1-phosphatidyl-1D-myo-inositol 4-phosphate | endosomal membrane | - | YALI1_F16045g | -
PI 4-P phosphatase | H2O + 1-phosphatidyl-1D-myo-inositol 4-phosphate -> phosphate + 1-phosphatidyl-1D-myo-inositol | endosomal membrane | - | YALI1_D07665g | -
phosphatidylinositol 4-kinase | ATP + 1-phosphatidyl-1D-myo-inositol -> H+_p+1 + ADP + 1-phosphatidyl-1D-myo-inositol 4-phosphate | nucleus | 2.7.1.67 | YALI1_B03719g | -
phosphatidylinositol-4-phosphate 5-kinase | ATP + 1-phosphatidyl-1D-myo-inositol 4-phosphate -> H+_p+1 + ADP + 1-phosphatidyl-1D-myo-inositol 4,5-bisphosphate | nucleus | 2.7.1.68 | YALI1_F30903g | -
PI 4,5-P2 phospholipase C | H2O + 1-phosphatidyl-1D-myo-inositol 4,5-bisphosphate -> H+_p+1 + 1D-myo-inositol 1,4,5-trisphosphate + diglyceride | nucleus | 3.1.4.11 | YALI1_C05570g | -
inositol-1,3,4,5,6-pentakisphosphate 2-kinase | ATP + H+_p+1 + myo-inositol 1,3,4,5,6-pentakisphosphate -> ADP + myo-inositol hexakisphosphate | nucleus | 2.7.1.158 | COBRAProtein446 | -
inositol-1,3,4,5-triphosphate 6-kinase, nucleus | ATP + H+_p+1 + 1D-myo-inositol 1,3,4,5-tetrakisphosphate -> myo-inositol 1,3,4,5,6-pentakisphosphate + ADP | nucleus | 2.7.-.- | YALI1_B14978g | -
inositol-1,4,5,6- tetrakisphosphate 3-kinase, nucleus | ATP + H+_p+1 + 1D-myo-inositol 1,4,5,6-tetrakisphosphate -> myo-inositol 1,3,4,5,6-pentakisphosphate + ADP | nucleus | 2.7.1.151, 2.7.-.- | YALI1_B14978g | -
inositol-1,4,5-triphosphate 6-kinase, nucleus | ATP + 1D-myo-inositol 1,4,5-trisphosphate -> 8 H+_p+1 + ADP + 1D-myo-inositol 1,4,5,6-tetrakisphosphate | nucleus | 2.7.1.151, 2.7.-.- | YALI1_B14978g | -
inositol-1,4,5-trisphosphate 3-kinase, nucleus | ATP + 1D-myo-inositol 1,4,5-trisphosphate -> 8 H+_p+1 + ADP + 1D-myo-inositol 1,3,4,5-tetrakisphosphate | nucleus | 2.7.1.127, 2.7.-.- | YALI1_B14978g | -
Reaction | sn-glycero-3-phosphocholine + fatty acid -> 1-acylglycerophosphocholine | extracellular | 3.1.1.5 | YALI1_F25649g or YALI1_F18979g or YALI1_E19263g or YALI1_D10495g or COBRAProtein910 | -
Reaction | GDP-alpha-D-mannose + inositol-P-ceramide B' (C24) <-> mannosylinositol phosphorylceramide B' (C24) | Golgi apparatus | - | COBRAProtein989 | -
1-phosphatidylinositol-3-phosphate 5-kinase | 1-phosphatidyl-1D-myo-inositol 3-phosphate + ATP -> 1-phosphatidyl-1D-myo-inositol 3,5-bisphosphate + ADP + H+_p+1 | endosome | 2.7.1.150, 2.7.1.68 | YALI1_F30903g | -
PI 3,5-P2 phosphatase | 1-phosphatidyl-1D-myo-inositol 3,5-bisphosphate + H2O -> 1-phosphatidyl-1D-myo-inositol 3-phosphate + phosphate | endosome | 3.1.3.36 | YALI1_D08205g | -
PI 3-P phosphatase | 1-phosphatidyl-1D-myo-inositol 3-phosphate + H2O -> phosphate + 1-phosphatidyl-1D-myo-inositol | endosome | 3.1.3.36 | YALI1_D08205g | -
phosphatidylinositol 4-kinase | ATP + 1-phosphatidyl-1D-myo-inositol -> ADP + H+_p+1 + 1-phosphatidyl-1D-myo-inositol 4-phosphate | endosome | 2.7.1.67 | YALI1_E33150g or COBRAProtein899 | -
phosphatidylinositol-4-phosphate 5-kinase | ATP + 1-phosphatidyl-1D-myo-inositol 4-phosphate -> ADP + H+_p+1 + 1-phosphatidyl-1D-myo-inositol 4,5-bisphosphate | endosome | 2.7.1.68 | YALI1_F30903g | -
PI 4,5-P2 phosphatase | H2O + 1-phosphatidyl-1D-myo-inositol 4,5-bisphosphate -> phosphate + 1-phosphatidyl-1D-myo-inositol 4-phosphate | endosome | 3.1.3.36 | YALI1_D08205g | -
PI 4-P phosphatase | H2O + 1-phosphatidyl-1D-myo-inositol 4-phosphate -> phosphate + 1-phosphatidyl-1D-myo-inositol | endosome | 3.1.3.36 | YALI1_D08205g | -
PI phospholipase B | H2O + 1-phosphatidyl-1D-myo-inositol -> H+_p+1 + fatty acid + 1-acylglycerophosphoinositol | endosome | 3.1.1.5 | YALI1_E19263g or YALI1_D10495g or COBRAProtein910 or COBRAProtein913 | -

Subsystem: Inositol phosphate metabolism